filtered-Reactions.tbl (DriesClose/Validation-PaRMMoSaHN): NAD salvage pathway I (PNC VI cycle)
Organism: an organism or community that the file does not name
5 reactions and 3 genes.

1. deamido-NAD+:ammonia ligase (AMP-forming) (rxn00138_c0), EC 6.3.5.1
   NH3 + ATP + Deamido-NAD => 2 H+ + NAD + AMP + PPi  (cytosol)
   Genes: NOEMGP_07355

2. Deamido-NAD+:L-glutamine amido-ligase (AMP-forming) (rxn00190_c0), EC 6.3.5.1
   H2O + ATP + L-Glutamine + Deamido-NAD => 2 H+ + NAD + L-Glutamate + AMP + PPi  (cytosol)
   Genes: NOEMGP_07355

3. Nicotinamide amidohydrolase (rxn00938_c0), EC 3.5.1.19
   H2O + Nicotinamide => NH3 + Niacin  (cytosol)
   Genes: NOEMGP_02930

4. Nicotinate D-ribonucleotide:diphosphate phosphoribosyltransferase (rxn01265_c0), EC 6.3.4.21, 2.4.2.11
   PRPP + Niacin => PPi + Nicotinate ribonucleotide  (cytosol)
   Genes: NOEMGP_04425

5. nicotinic acid mononucleotide pyrophosphorylase (rxn08981_c0), EC 6.3.4.21, 2.4.2.11
   H2O + ATP + PRPP + Niacin => H+ + ADP + Phosphate + PPi + Nicotinate ribonucleotide  (cytosol)
   Genes: NOEMGP_04425